Path2Models BMID000000140525: Inositol phosphate metabolism
Organism: Klebsiella pneumoniae subsp. pneumoniae (strain ATCC 700721 / MGH 78578)
14 reactions and 16 genes.
The model assigns no subsystems; reactions are grouped by the KEGG pathway of their KEGG reaction, so a group may be only a fragment of its pathway. Arrows are two-way because the pipeline did not curate directions.

- glycerone phosphate <-> D-glyceraldehyde 3-phosphate in the intracellular. D-glyceraldehyde-3-phosphate aldose-ketose-isomerase (EC 5.3.1.1), encoded by KPN_01120 or KPN_04005.
- H2O + 1D-myo-inositol 3-phosphate(2-) <-> myo-inositol + phosphate in the intracellular. 1D-myo-Inositol 3-phosphate phosphohydrolase (EC 3.1.3.25), encoded by KPN_00630 or KPN_02865 or KPN_04453.
- H(+) + NADH(2-) + 2,4,6/3,5-pentahydroxycyclohexanone <-> myo-inositol + NAD(+) in the intracellular. myo-Inositol:NAD+ 2-oxidoreductase (EC 1.1.1.18), encoded by KPN_00507 or KPN_04675.
- H2O + 1D-myo-inositol 4-phosphate(2-) <-> myo-inositol + phosphate in the intracellular. 1D-myo-Inositol 4-phosphate phosphohydrolase (EC 3.1.3.25), encoded by KPN_00630 or KPN_02865 or KPN_04453.
- H2O + 1D-myo-inositol 1-phosphate(2-) <-> myo-inositol + phosphate in the intracellular. 1D-myo-Inositol 1-phosphate phosphohydrolase (EC 3.1.3.25), encoded by KPN_00630 or KPN_02865 or KPN_04453.
- CoA + 3-oxopropanoate + NAD(+) <-> NADH(2-) + CO(2) + acetyl-CoA(4-) in the intracellular. 3-Oxopropanoate:NAD+ oxidoreductase (decarboxylating, CoA-acetylating) (EC 1.2.1.-, 1.2.1.18, 1.2.1.27), encoded by KPN_04670.
- CO(2) + acetyl-CoA(4-) + NADPH <-> CoA + 3-oxopropanoate + NADP(+) in the intracellular. 3-Oxopropanoate:NADP+ oxidoreductase (decarboxylating, CoA-acetylating) (EC 1.2.1.-, 1.2.1.18), encoded by KPN_04670.
- H(+) + NADH(2-) + 2D-2,3,5/4,6-pentahydroxycyclohexanone <-> 1D-chiro-inositol + NAD(+) in the intracellular. D-chiro-inositol:NAD+ oxidoreductase (EC 1.1.1.18, 1.1.1.n6), encoded by KPN_00507 or KPN_04675.
- H2O + 1D-myo-inositol hexakisphosphate <-> 1D-myo-inositol 1,2,3,5,6-pentakisphosphate(10-) + phosphate in the intracellular. myo-inositol-hexakisphosphate 4-phosphohydrolase (EC 3.1.3.26, 3.1.3.62), encoded by KPN_00628.
- H(+) + 3D-3,5/4-trihydroxycyclohexane-1,2-dione + H2O <-> 2,4,6/3,5-pentahydroxycyclohexanone in the intracellular. 2,4,6/3,5-Pentahydroxycyclohexanone hydro-lyase (EC 4.2.1.44), encoded by KPN_00504 or KPN_01796 or KPN_04677.
- 2,4,6/3,5-pentahydroxycyclohexanone <-> 2D-2,3,5/4,6-pentahydroxycyclohexanone in the intracellular. R09952 (EC 5.3.99.-, 5.3.99.n1), encoded by KPN_04669.
- H(+) + 3D-3,5/4-trihydroxycyclohexane-1,2-dione + H2O <-> H(+) + 5-deoxy-D-glucuronate in the intracellular. 3D-(3,5/4)-Trihydroxycyclohexane-1,2-dione acylhydrolase (decyclizing) (EC 3.7.1.-, 3.7.1.n2), encoded by KPN_04674.
- 5-dehydro-2-deoxy-D-gluconate <-> 5-deoxy-D-glucuronate in the intracellular. 5-Deoxy-glucuranate isomerase (EC 5.3.1.-, 5.3.1.n1), encoded by KPN_04671.
- H(+) + 6-phosphonato-5-dehydro-2-deoxy-D-gluconate(3-) + ADP <-> 5-dehydro-2-deoxy-D-gluconate + ATP in the intracellular. ATP:5-dehydro-2-deoxy-D-gluconate 6-phosphotransferase (EC 2.7.1.92), encoded by KPN_04673.